Lactobacillus backii strain L101 (Tjmoutinho/Lactobacillus): Pentose and glucuronate interconversions
Organism: Loigolactobacillus backii
6 reactions and 10 genes.
The model file names no subsystems; reactions are grouped by the subsystem or pathway that their identifiers have in BiGG, VMH, KEGG or MetaCyc, so a group may be only a fragment of its pathway.

1. ATP:D-ribulose 5-phosphotransferase, EC 2.7.1.16, 2.7.1.47
   ATP + D-Ribulose <-> ADP + H+ + D-Ribulose5-phosphate  (cytosol)
   Genes: 375175__SBML_DOT&SBML_DOT__peg_._1102

2. D-xylose aldose-ketose-isomerase, EC 5.3.1.5
   Xylose <-> D-Lyxulose  (cytosol)
   Genes: 375175__SBML_DOT&SBML_DOT__peg_._2494

3. UTP:alpha-D-glucose-1-phosphate uridylyltransferase, EC 2.7.7.9
   UTP + Glucose-1-phosphate <-> PPi + UDP-glucose  (cytosol)
   Genes: 375175__SBML_DOT&SBML_DOT__peg_._1205 or 375175__SBML_DOT&SBML_DOT__peg_._1363

4. L-Arabitol:NADP+ 1-oxidoreductase, EC 1.1.1.21
   NADP + L-Lyxitol <-> NADPH + H+ + L-Arabinose  (cytosol)
   Genes: 375175__SBML_DOT&SBML_DOT__peg_._1340 or 375175__SBML_DOT&SBML_DOT__peg_._2149 or 375175__SBML_DOT&SBML_DOT__peg_._2408 or 375175__SBML_DOT&SBML_DOT__peg_._2657

5. L-Arabinose aldose-ketose-isomerase, EC 5.3.1.4
   L-Arabinose <-> L-Ribulose  (cytosol)
   Genes: 375175__SBML_DOT&SBML_DOT__peg_._1663

6. L-xylulose 1-phosphate glycolaldehyde-lyase (glycerone-phosphate-forming), EC 4.1.2.19
   L-Xylulose 1-phosphate <-> Glycerone-phosphate + Glycolaldehyde  (cytosol)
   Genes: 375175__SBML_DOT&SBML_DOT__peg_._1680

Genes: 375175__SBML_DOT&SBML_DOT__peg_._1102, 375175__SBML_DOT&SBML_DOT__peg_._1663, 375175__SBML_DOT&SBML_DOT__peg_._2494, 375175__SBML_DOT&SBML_DOT__peg_._1205, 375175__SBML_DOT&SBML_DOT__peg_._1363, 375175__SBML_DOT&SBML_DOT__peg_._1340, 375175__SBML_DOT&SBML_DOT__peg_._2149, 375175__SBML_DOT&SBML_DOT__peg_._2408, 375175__SBML_DOT&SBML_DOT__peg_._2657, 375175__SBML_DOT&SBML_DOT__peg_._1680